A KEGG organism pathway
Organism: Subtercola sp. PAMC28395 (Prokaryotes > Bacteria > Actinomycetota > Subtercola)
Derived from the reference map by orthology, which does not show that the pathway is active here.

## Reaction sequence 1
1. GTP => 2,5-Diamino-6-(5-phospho-D-ribosylamino)pyrimidin-4(3H)-one. GTP + 4 H2O <=> Formate + 2,5-Diamino-6-(5-phospho-D-ribosylamino)pyrimidin-4(3H)-one + 2 Orthophosphate (R00425, EC 3.5.4.25). Catalysed by 3,4-dihydroxy 2-butanone 4-phosphate synthase / GTP cyclohydrolase II: ribA (KPL76_06405).
2. 2,5-Diamino-6-(5-phospho-D-ribosylamino)pyrimidin-4(3H)-one => 5-Amino-6-(5'-phosphoribosylamino)uracil. 2,5-Diamino-6-(5-phospho-D-ribosylamino)pyrimidin-4(3H)-one + H2O <=> 5-Amino-6-(5'-phosphoribosylamino)uracil + Ammonia (R03459, EC 3.5.4.26). Catalysed by diaminohydroxyphosphoribosylaminopyrimidine deaminase / 5-amino-6-(5-phosphoribosylamino)uracil reductase: ribD (KPL76_06415).
3. 5-Amino-6-(5'-phosphoribosylamino)uracil => 5-Amino-6-(5'-phospho-D-ribitylamino)uracil. 5-Amino-6-(5'-phospho-D-ribitylamino)uracil + NADP+ <=> 5-Amino-6-(5'-phosphoribosylamino)uracil + NADPH + H+ (R03458, EC 1.1.1.193). Catalysed by diaminohydroxyphosphoribosylaminopyrimidine deaminase / 5-amino-6-(5-phosphoribosylamino)uracil reductase: ribD.
4. 5-Amino-6-(5'-phospho-D-ribitylamino)uracil => 5-Amino-6-(1-D-ribitylamino)uracil. 5-Amino-6-(5'-phospho-D-ribitylamino)uracil + H2O <=> 5-Amino-6-(1-D-ribitylamino)uracil + Orthophosphate (R07280, EC 3.1.3.104). Catalysed by 5-amino-6-(5-phospho-D-ribitylamino)uracil phosphatase: KPL76_03995.
5. New starting compound: D-Ribulose 5-phosphate => L-3,4-Dihydroxybutan-2-one 4-phosphate. D-Ribulose 5-phosphate <=> L-3,4-Dihydroxybutan-2-one 4-phosphate + Formate (R07281, EC 4.1.99.12). Catalysed by 3,4-dihydroxy 2-butanone 4-phosphate synthase / GTP cyclohydrolase II: ribA.
6. 5-Amino-6-(1-D-ribitylamino)uracil + L-3,4-Dihydroxybutan-2-one 4-phosphate => 6,7-Dimethyl-8-(D-ribityl)lumazine. 5-Amino-6-(1-D-ribitylamino)uracil + L-3,4-Dihydroxybutan-2-one 4-phosphate <=> 6,7-Dimethyl-8-(D-ribityl)lumazine + 2 H2O + Orthophosphate (R04457, EC 2.5.1.78). Catalysed by 6,7-dimethyl-8-ribityllumazine synthase: ribH (KPL76_06400).
7. 6,7-Dimethyl-8-(D-ribityl)lumazine => Riboflavin. 2 6,7-Dimethyl-8-(D-ribityl)lumazine <=> Riboflavin + 5-Amino-6-(1-D-ribitylamino)uracil (R00066, EC 2.5.1.9). Catalysed by riboflavin synthase: KPL76_06410.
8. Riboflavin => FMN. ATP + Riboflavin <=> ADP + FMN (R00549, EC 2.7.1.26). Catalysed by riboflavin kinase / FMN adenylyltransferase: KPL76_12470.
9. FMN => FAD. ATP + FMN <=> Diphosphate + FAD (R00161, EC 2.7.7.2). Catalysed by riboflavin kinase / FMN adenylyltransferase: KPL76_12470.

## Reaction sequence 2 (genes listed for only part of it)
1. GTP => Formamidopyrimidine nucleoside triphosphate. GTP + H2O <=> Formamidopyrimidine nucleoside triphosphate (R00428, EC 3.5.4.16). Catalysed by GTP cyclohydrolase IA: KPL76_01845.
2. Formamidopyrimidine nucleoside triphosphate => 2,5-Diaminopyrimidine nucleoside triphosphate. Formamidopyrimidine nucleoside triphosphate + H2O <=> 2,5-Diaminopyrimidine nucleoside triphosphate + Formate (R05046, EC 3.5.4.16). Catalysed by GTP cyclohydrolase IA: KPL76_01845.
3. 2,5-Diaminopyrimidine nucleoside triphosphate <=> 2,5-Diamino-6-(5'-triphosphoryl-3',4'-trihydroxy-2'-oxopentyl)-amino-4-oxopyrimidine (R05048, EC 3.5.4.16). Catalysed by GTP cyclohydrolase IA: KPL76_01845.
4. 2,5-Diamino-6-(5'-triphosphoryl-3',4'-trihydroxy-2'-oxopentyl)-amino-4-oxopyrimidine => 7,8-Dihydroneopterin 3'-triphosphate. 7,8-Dihydroneopterin 3'-triphosphate + H2O <=> 2,5-Diamino-6-(5'-triphosphoryl-3',4'-trihydroxy-2'-oxopentyl)-amino-4-oxopyrimidine (R04639, EC 3.5.4.16). Catalysed by GTP cyclohydrolase IA: KPL76_01845.
5. 7,8-Dihydroneopterin 3'-triphosphate => Dihydroneopterin phosphate. Reaction R04638. No gene is listed for this step.
6. Dihydroneopterin phosphate => 7,8-Dihydroneopterin. Reaction R04621. No gene is listed for this step.
* Alternative to steps 5-6: 7,8-Dihydroneopterin 3'-triphosphate => 7,8-Dihydroneopterin. 7,8-Dihydroneopterin 3'-triphosphate + 3 H2O <=> 7,8-Dihydroneopterin + 3 Orthophosphate (R04620, EC 3.1.3.1). Catalysed by alkaline phosphatase: phoA (KPL76_05305).
7. 7,8-Dihydroneopterin => 6-(Hydroxymethyl)-7,8-dihydropterin. 7,8-Dihydroneopterin <=> Glycolaldehyde + 6-(Hydroxymethyl)-7,8-dihydropterin (R03504, EC 4.1.2.25). Catalysed by 7,8-dihydroneopterin aldolase/epimerase/oxygenase: folB (KPL76_01835).
8. 6-(Hydroxymethyl)-7,8-dihydropterin => 6-Hydroxymethyl-7,8-dihydropterin diphosphate. ATP + 6-(Hydroxymethyl)-7,8-dihydropterin <=> AMP + 6-Hydroxymethyl-7,8-dihydropterin diphosphate (R03503, EC 2.7.6.3). Catalysed by 2-amino-4-hydroxy-6-hydroxymethyldihydropteridine diphosphokinase: folK (KPL76_01830).
9. From the product of step 7: 6-(Hydroxymethyl)-7,8-dihydropterin => Dihydropteroate. 6-(Hydroxymethyl)-7,8-dihydropterin + 4-Aminobenzoate <=> Dihydropteroate + H2O (R03066, EC 2.5.1.15). Catalysed by dihydropteroate synthase: folP (KPL76_01840).
10. From the product of step 8: 6-Hydroxymethyl-7,8-dihydropterin diphosphate => Dihydropteroate. 6-Hydroxymethyl-7,8-dihydropterin diphosphate + 4-Aminobenzoate <=> Diphosphate + Dihydropteroate (R03067, EC 2.5.1.15). Catalysed by dihydropteroate synthase: folP.
11. Dihydropteroate => Dihydrofolate. ATP + Dihydropteroate + L-Glutamate <=> ADP + Orthophosphate + Dihydrofolate (R02237, EC 6.3.2.12, 6.3.2.17). Catalysed by dihydrofolate synthase / folylpolyglutamate synthase: KPL76_09095.
12. Dihydrofolate <=> Tetrahydrofolate. Tetrahydrofolate + NAD+ <=> Dihydrofolate + NADH + H+ (R00936, EC 1.5.1.3). Catalysed by dihydrofolate reductase: KPL76_01370. Alternatively: Tetrahydrofolate + NADP+ <=> Dihydrofolate + NADPH + H+ (R00939, EC 1.5.1.3). Catalysed by dihydrofolate reductase: KPL76_01370.

## Reaction sequence 3
1. UMP <=> UDP. ATP + UMP <=> ADP + UDP (R00158, EC 2.7.4.22). Catalysed by uridylate kinase: pyrH (KPL76_08595).
2. UDP <=> UTP. ATP + UDP <=> ADP + UTP (R00156, EC 2.7.4.6). Catalysed by nucleoside-diphosphate kinase: ndk (KPL76_09105).
3. UTP => CTP. ATP + UTP + Ammonia <=> ADP + Orthophosphate + CTP (R00571, EC 6.3.4.2). Catalysed by CTP synthase: KPL76_09970. Alternatively: ATP + UTP + L-Glutamine + H2O <=> ADP + Orthophosphate + CTP + L-Glutamate (R00573, EC 6.3.4.2). Catalysed by CTP synthase: KPL76_09970.
4. CTP <=> CDP. ATP + CDP <=> ADP + CTP (R00570, EC 2.7.4.6). Catalysed by nucleoside-diphosphate kinase: ndk.

## Reaction sequence 4
1. L-Aspartate => Iminoaspartate. L-Aspartate + Oxygen <=> Iminoaspartate + Hydrogen peroxide (R00481, EC 1.4.3.16). Catalysed by L-aspartate oxidase: nadB (KPL76_13135).
2. Iminoaspartate => Quinolinate. Quinolinate + 2 H2O + Orthophosphate <=> Iminoaspartate + Glycerone phosphate (R04292, EC 2.5.1.72). Catalysed by quinolinate synthase: nadA (KPL76_13140).
3. Quinolinate => Nicotinate D-ribonucleotide. Nicotinate D-ribonucleotide + Diphosphate + CO2 <=> Quinolinate + 5-Phospho-alpha-D-ribose 1-diphosphate (R03348, EC 2.4.2.19). Catalysed by nicotinate-nucleotide pyrophosphorylase (carboxylating): KPL76_13130.
4. Nicotinate D-ribonucleotide => Deamino-NAD+. ATP + Nicotinate D-ribonucleotide <=> Diphosphate + Deamino-NAD+ (R03005, EC 2.7.7.18). Catalysed by nicotinate-nucleotide adenylyltransferase: nadD (KPL76_09160).
5. Deamino-NAD+ => NAD+. ATP + Deamino-NAD+ + L-Glutamine + H2O <=> AMP + Diphosphate + NAD+ + L-Glutamate (R00257, EC 6.3.5.1). Catalysed by NAD+ synthase (glutamine-hydrolysing): KPL76_12000.

## Reaction sequence 5
1. Pantothenate => D-4'-Phosphopantothenate. ATP + Pantothenate <=> ADP + D-4'-Phosphopantothenate (R03018, EC 2.7.1.33). Catalysed by type I pantothenate kinase: coaA (KPL76_00760).
2. D-4'-Phosphopantothenate => (R)-4'-Phosphopantothenoyl-L-cysteine. CTP + D-4'-Phosphopantothenate + L-Cysteine <=> CMP + Diphosphate + (R)-4'-Phosphopantothenoyl-L-cysteine (R04231, EC 6.3.2.5). Catalysed by phosphopantothenoylcysteine decarboxylase / phosphopantothenate---cysteine ligase: coaBC (KPL76_11445).
3. (R)-4'-Phosphopantothenoyl-L-cysteine => Pantetheine 4'-phosphate. (R)-4'-Phosphopantothenoyl-L-cysteine <=> Pantetheine 4'-phosphate + CO2 (R03269, EC 4.1.1.36). Catalysed by phosphopantothenoylcysteine decarboxylase / phosphopantothenate---cysteine ligase: coaBC.
4. Pantetheine 4'-phosphate => Dephospho-CoA. ATP + Pantetheine 4'-phosphate <=> Diphosphate + Dephospho-CoA (R03035, EC 2.7.7.3). Catalysed by pantetheine-phosphate adenylyltransferase: coaD (KPL76_08040).
5. Dephospho-CoA => CoA. ATP + Dephospho-CoA <=> ADP + CoA (R00130, EC 2.7.1.24). Catalysed by dephospho-CoA kinase: coaE (KPL76_11205).

## Reaction sequence 6
1. IMP => N6-(1,2-Dicarboxyethyl)-AMP. GTP + IMP + L-Aspartate <=> GDP + Orthophosphate + N6-(1,2-Dicarboxyethyl)-AMP (R01135, EC 6.3.4.4). Catalysed by adenylosuccinate synthase: KPL76_05290.
2. N6-(1,2-Dicarboxyethyl)-AMP => AMP. N6-(1,2-Dicarboxyethyl)-AMP <=> Fumarate + AMP (R01083, EC 4.3.2.2). Catalysed by adenylosuccinate lyase: purB (KPL76_04470).
3. AMP => ADP. ATP + AMP <=> 2 ADP (R00127, EC 2.7.4.3). Catalysed by adenylate kinase: KPL76_00905, KPL76_01145.
4. ADP => ATP. ATP + NDP <=> ADP + Nucleoside triphosphate (R00331, EC 2.7.4.6). Catalysed by nucleoside-diphosphate kinase: ndk.

## Reaction sequence 7
1. Octanoyl-[acp] => [Lipoyl-carrier protein E2]-N6-octanoyl-L-lysine. Octanoyl-[acp] + Lipoyl-carrier protein E2 <=> [Lipoyl-carrier protein E2]-N6-octanoyl-L-lysine + Acyl-carrier protein (R12427, EC 2.3.1.181). Catalysed by lipoyl(octanoyl) transferase: lipB (KPL76_02920).
2. [Lipoyl-carrier protein E2]-N6-octanoyl-L-lysine => Enzyme N6-(dihydrolipoyl)lysine. [Lipoyl-carrier protein E2]-N6-octanoyl-L-lysine + [Fe-S] cluster scaffold protein carrying a [4Fe-4S]2+ cluster + 2 S-Adenosyl-L-methionine + 2 Reduced [2Fe-2S] ferredoxin + 8 H+ <=> Enzyme N6-(dihydrolipoyl)lysine + [Fe-S] cluster scaffold protein + 2 Hydrogen sulfide + 4 Fe2+ + 2 L-Methionine + 2 5'-Deoxyadenosine + 2 Oxidized [2Fe-2S] ferredoxin (R12423, EC 2.8.1.8). Catalysed by lipoyl synthase: lipA (KPL76_02915).
3. From the substrate of step 1: Octanoyl-[acp] => [Glycine cleavage system H]-N6-octanoyl-L-lysine. Octanoyl-[acp] + Glycine cleavage system H <=> [Glycine cleavage system H]-N6-octanoyl-L-lysine + Acyl-carrier protein (R12428, EC 2.3.1.181). Catalysed by lipoyl(octanoyl) transferase: lipB.
4. [Glycine cleavage system H]-N6-octanoyl-L-lysine => Dihydrolipoylprotein. [Glycine cleavage system H]-N6-octanoyl-L-lysine + [Fe-S] cluster scaffold protein carrying a [4Fe-4S]2+ cluster + 2 S-Adenosyl-L-methionine + 2 Reduced [2Fe-2S] ferredoxin + 8 H+ <=> Dihydrolipoylprotein + [Fe-S] cluster scaffold protein + 2 Hydrogen sulfide + 4 Fe2+ + 2 L-Methionine + 2 5'-Deoxyadenosine + 2 Oxidized [2Fe-2S] ferredoxin (R12424, EC 2.8.1.8). Catalysed by lipoyl synthase: lipA.

## Reaction sequence 8 (genes listed for only part of it)
1. L-Glutamate => L-Glutamyl-tRNA(Glu). tRNA(Glu) + L-Glutamate + ATP <=> L-Glutamyl-tRNA(Glu) + Diphosphate + AMP (R05578, EC 6.1.1.17). Catalysed by glutamyl-tRNA synthetase: KPL76_07085.
2. L-Glutamyl-tRNA(Glu) => (S)-4-Amino-5-oxopentanoate. L-Glutamyl-tRNA(Glu) + NADPH + H+ <=> (S)-4-Amino-5-oxopentanoate + tRNA(Glu) + NADP+ (R04109, EC 1.2.1.70). Catalysed by glutamyl-tRNA reductase: KPL76_04785.
3. (S)-4-Amino-5-oxopentanoate => 5-Aminolevulinate. 5-Aminolevulinate <=> (S)-4-Amino-5-oxopentanoate (R02272, EC 5.4.3.8). Catalysed by glutamate-1-semialdehyde 2,1-aminomutase: KPL76_04155, KPL76_04840.
4. 5-Aminolevulinate => Porphobilinogen. 2 5-Aminolevulinate <=> Porphobilinogen + 2 H2O (R00036, EC 4.2.1.24). Catalysed by porphobilinogen synthase: hemB (KPL76_04835).
5. Porphobilinogen => Hydroxymethylbilane. 4 Porphobilinogen + H2O <=> Hydroxymethylbilane + 4 Ammonia (R00084, EC 2.5.1.61). Catalysed by hydroxymethylbilane synthase: hemC (KPL76_04825).
6. Hydroxymethylbilane => Uroporphyrinogen III. Hydroxymethylbilane <=> Uroporphyrinogen III + H2O (R03165, EC 4.2.1.75). Catalysed by uroporphyrinogen-III synthase: KPL76_04830.
7. Uroporphyrinogen III => Coproporphyrinogen III. Uroporphyrinogen III <=> Coproporphyrinogen III + 4 CO2 (R03197, EC 4.1.1.37). Catalysed by uroporphyrinogen decarboxylase: hemE (KPL76_04790).
8. Coproporphyrinogen III => Protoporphyrinogen IX. Reaction R03220 or R06895. No gene is listed for this step.
9. Protoporphyrinogen IX => Protoporphyrin. Protoporphyrinogen IX + 3 Oxygen <=> Protoporphyrin + 3 Hydrogen peroxide (R03222, EC 1.3.3.4). Catalysed by protoporphyrinogen/coproporphyrinogen III oxidase: KPL76_04795.
10. Protoporphyrin => Heme. Protoporphyrin + Fe2+ <=> Heme + 2 H+ (R00310, EC 4.98.1.1). Catalysed by protoporphyrin/coproporphyrin ferrochelatase: KPL76_04820.

## Reaction sequence 9 (genes listed for only part of it)
1. L-Glutamyl-tRNA(Glu) => (S)-4-Amino-5-oxopentanoate. Reaction R04109 (KPL76_04785), as in step 2 of reaction sequence 8.
2. (S)-4-Amino-5-oxopentanoate => 5-Aminolevulinate. Reaction R02272 (KPL76_04155, KPL76_04840), as in step 3 of reaction sequence 8.
3. 5-Aminolevulinate => Porphobilinogen. Reaction R00036 (hemB), as in step 4 of reaction sequence 8.
4. Porphobilinogen => Hydroxymethylbilane. Reaction R00084 (hemC), as in step 5 of reaction sequence 8.
5. Hydroxymethylbilane => Uroporphyrinogen III. Reaction R03165 (KPL76_04830), as in step 6 of reaction sequence 8.
6. Uroporphyrinogen III => Coproporphyrinogen III. Reaction R03197 (hemE), as in step 7 of reaction sequence 8.
7. Coproporphyrinogen III => Coproporphyrin III. Coproporphyrinogen III + 3 Oxygen <=> Coproporphyrin III + 3 Hydrogen peroxide (R04178, EC 1.3.3.15). Catalysed by protoporphyrinogen/coproporphyrinogen III oxidase: KPL76_04795.
8. Coproporphyrin III => Fe-coproporphyrin III. Fe-coproporphyrin III + 2 H+ <=> Coproporphyrin III + Fe2+ (R11329, EC 4.99.1.9). Catalysed by protoporphyrin/coproporphyrin ferrochelatase: KPL76_04820.
9. Fe-coproporphyrin III => Heme. Reaction R11522. No gene is listed for this step.

## Reaction sequence 10 (genes listed for only part of it)
1. Chorismate <=> Isochorismate (R01717, EC 5.4.4.2). Catalysed by menaquinone-specific isochorismate synthase: KPL76_02645.
2. Isochorismate => 2-Succinyl-5-enolpyruvyl-6-hydroxy-3-cyclohexene-1-carboxylate. Isochorismate + 2-Oxoglutarate <=> 2-Succinyl-5-enolpyruvyl-6-hydroxy-3-cyclohexene-1-carboxylate + CO2 (R08165, EC 2.2.1.9). Catalysed by 2-succinyl-5-enolpyruvyl-6-hydroxy-3-cyclohexene-1-carboxylate synthase: menD (KPL76_02650).
3. 2-Succinyl-5-enolpyruvyl-6-hydroxy-3-cyclohexene-1-carboxylate => (1R,6R)-6-Hydroxy-2-succinylcyclohexa-2,4-diene-1-carboxylate. Reaction R08166. No gene is listed for this step.
4. (1R,6R)-6-Hydroxy-2-succinylcyclohexa-2,4-diene-1-carboxylate => 2-Succinylbenzoate. 2-Succinylbenzoate + H2O <=> (1R,6R)-6-Hydroxy-2-succinylcyclohexa-2,4-diene-1-carboxylate (R04031, EC 4.2.1.113). Catalysed by o-succinylbenzoate synthase: KPL76_02680.
5. 2-Succinylbenzoate => 2-Succinylbenzoyl-CoA. ATP + 2-Succinylbenzoate + CoA <=> AMP + Diphosphate + 2-Succinylbenzoyl-CoA (R04030, EC 6.2.1.26). Catalysed by o-succinylbenzoate---CoA ligase: KPL76_02670.
6. 2-Succinylbenzoyl-CoA => 1,4-Dihydroxy-2-naphthoyl-CoA. 2-Succinylbenzoyl-CoA <=> 1,4-Dihydroxy-2-naphthoyl-CoA + H2O (R07263, EC 4.1.3.36). Catalysed by naphthoate synthase: KPL76_02675.
7. 1,4-Dihydroxy-2-naphthoyl-CoA => 1,4-Dihydroxy-2-naphthoate. Reaction R07262. No gene is listed for this step.
8. 1,4-Dihydroxy-2-naphthoate + all-trans-Polyprenyl diphosphate => Demethylmenaquinol. all-trans-Polyprenyl diphosphate + 1,4-Dihydroxy-2-naphthoate <=> Demethylmenaquinol + Diphosphate + CO2 (R10757, EC 2.5.1.74). Catalysed by 1,4-dihydroxy-2-naphthoate polyprenyltransferase: KPL76_02665.
9. Demethylmenaquinol => Menaquinol. Demethylmenaquinol + S-Adenosyl-L-methionine <=> Menaquinol + S-Adenosyl-L-homocysteine (R09736, EC 2.1.1.163). Catalysed by demethylmenaquinone methyltransferase / 2-methoxy-6-polyprenyl-1,4-benzoquinol methylase: ubiE (KPL76_02640).

## Reaction sequence 11
1. L-Glutamine => Carbamoyl phosphate. 2 ATP + L-Glutamine + HCO3- + H2O <=> 2 ADP + Orthophosphate + L-Glutamate + Carbamoyl phosphate (R00575, EC 6.3.5.5). Catalysed by carbamoyl-phosphate synthase large subunit: carB (KPL76_11465); carbamoyl-phosphate synthase small subunit: carA (KPL76_11470).
2. Carbamoyl phosphate => N-Carbamoyl-L-aspartate. Carbamoyl phosphate + L-Aspartate <=> Orthophosphate + N-Carbamoyl-L-aspartate (R01397, EC 2.1.3.2). Catalysed by aspartate carbamoyltransferase catalytic subunit: KPL76_11485.
3. N-Carbamoyl-L-aspartate => (S)-Dihydroorotate. (S)-Dihydroorotate + H2O <=> N-Carbamoyl-L-aspartate (R01993, EC 3.5.2.3). Catalysed by dihydroorotase: KPL76_11480.
4. (S)-Dihydroorotate => Orotate. (S)-Dihydroorotate + Quinone <=> Orotate + Hydroquinone (R01868, EC 1.3.5.2). Catalysed by dihydroorotate dehydrogenase: KPL76_10590.
5. Orotate + 5-Phospho-alpha-D-ribose 1-diphosphate => Orotidine 5'-phosphate. Orotidine 5'-phosphate + Diphosphate <=> Orotate + 5-Phospho-alpha-D-ribose 1-diphosphate (R01870, EC 2.4.2.10). Catalysed by orotate phosphoribosyltransferase: KPL76_05160.
6. Orotidine 5'-phosphate => UMP. Orotidine 5'-phosphate <=> UMP + CO2 (R00965, EC 4.1.1.23). Catalysed by orotidine-5'-phosphate decarboxylase: pyrF (KPL76_11460).

## Reaction sequence 12 (genes listed for only part of it)
1. L-Valine <=> 3-Methyl-2-oxobutanoic acid. L-Valine + 2-Oxoglutarate <=> 3-Methyl-2-oxobutanoic acid + L-Glutamate (R01214, EC 2.6.1.42). Catalysed by branched-chain amino acid aminotransferase: KPL76_07050.
2. 3-Methyl-2-oxobutanoic acid => 2-Dehydropantoate. 5,10-Methylenetetrahydrofolate + 3-Methyl-2-oxobutanoic acid + H2O <=> Tetrahydrofolate + 2-Dehydropantoate (R01226, EC 2.1.2.11). Catalysed by 3-methyl-2-oxobutanoate hydroxymethyltransferase: panB (KPL76_12005).
3. 2-Dehydropantoate => (R)-Pantoate. (R)-Pantoate + NADP+ <=> 2-Dehydropantoate + NADPH + H+ (R02472, EC 1.1.1.169). Catalysed by 2-dehydropantoate 2-reductase: KPL76_03870, KPL76_05550, KPL76_12505.
4. New starting compound: L-Aspartate => beta-Alanine. Reaction R00489. No gene is listed for this step.
5. (R)-Pantoate + beta-Alanine => Pantothenate. ATP + (R)-Pantoate + beta-Alanine <=> AMP + Diphosphate + Pantothenate (R02473, EC 6.3.2.1). Catalysed by pantoate--beta-alanine ligase: panC (KPL76_01805).

## Reaction sequence 13 (genes listed for only part of it)
1. GTP => (8S)-3',8-Cyclo-7,8-dihydroguanosine 5'-triphosphate. GTP + S-Adenosyl-L-methionine + Reduced acceptor <=> (8S)-3',8-Cyclo-7,8-dihydroguanosine 5'-triphosphate + 5'-Deoxyadenosine + L-Methionine + Acceptor (R09394, EC 4.1.99.22). Catalysed by GTP 3',8-cyclase: moaA (KPL76_08455).
2. (8S)-3',8-Cyclo-7,8-dihydroguanosine 5'-triphosphate => Precursor Z. (8S)-3',8-Cyclo-7,8-dihydroguanosine 5'-triphosphate + H2O <=> Precursor Z + Diphosphate (R11372, EC 4.6.1.17). Catalysed by cyclic pyranopterin monophosphate synthase: moaC (KPL76_08445).
3. Precursor Z => Molybdopterin. Precursor Z + 2 Thiocarboxy-[sulfur-carrier protein] <=> Molybdopterin + 2 Sulfur-carrier protein (R09395, EC 2.8.1.12). Catalysed by molybdopterin synthase catalytic subunit: KPL76_08435.
4. Molybdopterin => Adenylated molybdopterin. Reaction R09726. No gene is listed for this step.
5. Adenylated molybdopterin => Molybdoenzyme molybdenum cofactor. Adenylated molybdopterin + Molybdate <=> Molybdoenzyme molybdenum cofactor + AMP + H2O (R09735, EC 2.10.1.1). Catalysed by molybdopterin molybdotransferase: KPL76_01490, KPL76_08450.

## Reaction sequence 14 (genes listed for only part of it)
1. Tetrahydrofolate => 5,10-Methylenetetrahydrofolate. 5,10-Methylenetetrahydrofolate + Glycine + H2O <=> Tetrahydrofolate + L-Serine (R00945, EC 2.1.2.1). Catalysed by glycine hydroxymethyltransferase: KPL76_00520.
2. 5,10-Methylenetetrahydrofolate <=> 5,10-Methenyltetrahydrofolate. 5,10-Methylenetetrahydrofolate + NADP+ <=> 5,10-Methenyltetrahydrofolate + NADPH (R01220, EC 1.5.1.5). Catalysed by methylenetetrahydrofolate dehydrogenase (NADP+) / methenyltetrahydrofolate cyclohydrolase: folD (KPL76_06385).
3. 5,10-Methenyltetrahydrofolate <=> 10-Formyltetrahydrofolate. 5,10-Methenyltetrahydrofolate + H2O <=> 10-Formyltetrahydrofolate + H+ (R01655, EC 3.5.4.9). Catalysed by methylenetetrahydrofolate dehydrogenase (NADP+) / methenyltetrahydrofolate cyclohydrolase: folD.
4. 10-Formyltetrahydrofolate => Tetrahydrofolate. Reaction R00943. No gene is listed for this step.

## Further reactions
* Malonyl-[acp] methyl ester => 3-Ketoglutaryl-[acp] methyl ester. Malonyl-[acp] methyl ester + Malonyl-[acyl-carrier protein] <=> 3-Ketoglutaryl-[acp] methyl ester + CO2 + Acyl-carrier protein (R10115, EC 2.3.1.179). Catalysed by 3-oxoacyl-[acyl-carrier-protein] synthase II: KPL76_12135.
* 3-Ketoglutaryl-[acp] methyl ester => 3-Hydroxyglutaryl-[acp] methyl ester. 3-Ketoglutaryl-[acp] methyl ester + NADPH + H+ <=> 3-Hydroxyglutaryl-[acp] methyl ester + NADP+ (R10116, EC 1.1.1.100). Catalysed by 3-oxoacyl-[acyl-carrier protein] reductase: fabG (KPL76_11050).
* Glutaryl-[acp] methyl ester => 3-Ketopimeloyl-[acp] methyl ester. Glutaryl-[acp] methyl ester + Malonyl-[acyl-carrier protein] <=> 3-Ketopimeloyl-[acp] methyl ester + CO2 + Acyl-carrier protein (R10119, EC 2.3.1.179). Catalysed by 3-oxoacyl-[acyl-carrier-protein] synthase II: KPL76_12135.
* 3-Ketopimeloyl-[acp] methyl ester => 3-Hydroxypimeloyl-[acp] methyl ester. 3-Ketopimeloyl-[acp] methyl ester + NADPH + H+ <=> 3-Hydroxypimeloyl-[acp] methyl ester + NADP+ (R10120, EC 1.1.1.100). Catalysed by 3-oxoacyl-[acyl-carrier protein] reductase: fabG.
* 4-Amino-5-hydroxymethyl-2-methylpyrimidine diphosphate + 2-(2-Carboxy-4-methylthiazol-5-yl)ethyl phosphate => Thiamin monophosphate. 4-Amino-5-hydroxymethyl-2-methylpyrimidine diphosphate + 2-(2-Carboxy-4-methylthiazol-5-yl)ethyl phosphate <=> Thiamin monophosphate + Diphosphate + CO2 (R10712, EC 2.5.1.3). Catalysed by thiamine-phosphate pyrophosphorylase: thiE (KPL76_13380).
* Thiamin monophosphate => Thiamin diphosphate. ATP + Thiamin monophosphate <=> ADP + Thiamin diphosphate (R00617, EC 2.7.4.16). Catalysed by thiamine-monophosphate kinase: KPL76_08010.
* 2-Methoxy-6-all-trans-polyprenyl-1,4-benzoquinol => 5-Methoxy-2-methyl-3-(all-trans-polyprenyl)benzene-1,4-diol. S-Adenosyl-L-methionine + 2-Methoxy-6-all-trans-polyprenyl-1,4-benzoquinol <=> S-Adenosyl-L-homocysteine + 5-Methoxy-2-methyl-3-(all-trans-polyprenyl)benzene-1,4-diol (R09737, EC 2.1.1.201). Catalysed by demethylmenaquinone methyltransferase / 2-methoxy-6-polyprenyl-1,4-benzoquinol methylase: ubiE.
* 3-Hydroxy-L-kynurenine => 3-Hydroxyanthranilate. 3-Hydroxy-L-kynurenine + H2O <=> 3-Hydroxyanthranilate + L-Alanine (R02668, EC 3.7.1.3). Catalysed by kynureninase: KPL76_07810.
* D-Fructose 6-phosphate => D-Mannose 6-phosphate. D-Mannose 6-phosphate <=> D-Fructose 6-phosphate (R00772, EC 5.3.1.8). Catalysed by mannose-6-phosphate isomerase: manA (KPL76_06780).
* D-Glucose 1-phosphate => UDP-glucose. UTP + D-Glucose 1-phosphate <=> Diphosphate + UDP-glucose (R00289, EC 2.7.7.9). Catalysed by UTP--glucose-1-phosphate uridylyltransferase: galU (KPL76_14550).
* UDP-glucose => UDP-glucuronate. UDP-glucose + H2O + 2 NAD+ <=> UDP-glucuronate + 2 NADH + 2 H+ (R00286, EC 1.1.1.22). Catalysed by UDPglucose 6-dehydrogenase: KPL76_05870.
* 2-Oxo-3-hydroxy-4-phosphobutanoate <=> O-Phospho-4-hydroxy-L-threonine. O-Phospho-4-hydroxy-L-threonine + 2-Oxoglutarate <=> 2-Oxo-3-hydroxy-4-phosphobutanoate + L-Glutamate (R05085, EC 2.6.1.52). Catalysed by phosphoserine aminotransferase: KPL76_00150.
* Pyridoxine phosphate => Pyridoxal phosphate. Pyridoxine phosphate + Oxygen <=> Hydrogen peroxide + Pyridoxal phosphate (R00278, EC 1.4.3.5). Catalysed by pyridoxamine 5'-phosphate oxidase: KPL76_08280, pdxH (KPL76_12670).
* Thiamin monophosphate => Thiamine. Thiamin monophosphate + H2O <=> Thiamine + Orthophosphate (R02135, EC 3.1.3.1). Catalysed by alkaline phosphatase: phoA.
* (2S)-2-Phospholactate => (2S)-Lactyl-2-diphospho-5'-guanosine. (2S)-2-Phospholactate + GTP <=> (2S)-Lactyl-2-diphospho-5'-guanosine + Diphosphate (R09397, EC 2.7.7.68). Catalysed by 2-phospho-L-lactate/phosphoenolpyruvate guanylyltransferase: cofC (KPL76_08055).
* (2S)-Lactyl-2-diphospho-5'-guanosine + 7,8-Didemethyl-8-hydroxy-5-deazariboflavin => Coenzyme F420-0. 7,8-Didemethyl-8-hydroxy-5-deazariboflavin + (2S)-Lactyl-2-diphospho-5'-guanosine <=> Coenzyme F420-0 + GMP (R09398, EC 2.7.8.28). Catalysed by LPPG:FO 2-phospho-L-lactate transferase: KPL76_08075.
* 3-Sulfopyruvate => Sulfoacetaldehyde. 3-Sulfopyruvate <=> Sulfoacetaldehyde + CO2 (R05774, EC 4.1.1.79). Catalysed by sulfopyruvate decarboxylase subunit beta: KPL76_11655.
* 3-Aminopropanal => beta-Alanine. 3-Aminopropanal + NAD+ + H2O <=> beta-Alanine + NADH + H+ (R00904, EC 1.2.1.3). Catalysed by aldehyde dehydrogenase (NAD+): KPL76_03440, KPL76_07740, KPL76_12355.
* D-Ribose 5-phosphate + D-Glyceraldehyde 3-phosphate + L-Glutamine => Pyridoxal phosphate. D-Ribose 5-phosphate + D-Glyceraldehyde 3-phosphate + L-Glutamine <=> Pyridoxal phosphate + L-Glutamate + 3 H2O + Orthophosphate (R10089, EC 4.3.3.6). Catalysed by pyridoxal 5'-phosphate synthase pdxS subunit: pdxS (KPL76_11620); pyridoxal 5'-phosphate synthase pdxT subunit: pdxT (KPL76_11615).
* Chorismate => 4-Amino-4-deoxychorismate. Chorismate + L-Glutamine <=> 4-Amino-4-deoxychorismate + L-Glutamate (R01716, EC 2.6.1.85). Catalysed by para-aminobenzoate synthetase component II: KPL76_04685; para-aminobenzoate synthetase component I: KPL76_09615.
* 4-Amino-4-deoxychorismate => 4-Aminobenzoate. 4-Amino-4-deoxychorismate <=> 4-Aminobenzoate + Pyruvate (R05553, EC 4.1.3.38). Catalysed by 4-amino-4-deoxychorismate lyase: KPL76_10395.
* Phylloquinone => Phylloquinol. Phylloquinone + NADH + H+ <=> Phylloquinol + NAD+ (R03816, EC 1.6.5.2). Catalysed by NAD(P)H dehydrogenase (quinone): KPL76_04275, KPL76_12365.
* Heme => Heme O. Heme + H2O + trans,trans-Farnesyl diphosphate <=> Heme O + Diphosphate (R07411, EC 2.5.1.141). Catalysed by heme o synthase: KPL76_11110.
* Heme O => Heme A. Heme O + H2O + 2 Acceptor <=> Heme A + 2 Reduced acceptor (R07412, EC 1.17.99.9). Catalysed by heme a synthase: KPL76_11100.
* GTP => 7,8-Dihydroneopterin 3'-triphosphate. GTP + H2O <=> 7,8-Dihydroneopterin 3'-triphosphate + Formate (R00424, EC 3.5.4.16). Catalysed by GTP cyclohydrolase IA: KPL76_01845.
* 4-Methyl-5-(2-phosphooxyethyl)thiazole + 4-Amino-5-hydroxymethyl-2-methylpyrimidine diphosphate => Thiamin monophosphate. 4-Amino-5-hydroxymethyl-2-methylpyrimidine diphosphate + 4-Methyl-5-(2-phosphooxyethyl)thiazole <=> Diphosphate + Thiamin monophosphate (R03223, EC 2.5.1.3). Catalysed by thiamine-phosphate pyrophosphorylase: thiE.
* Menaquinone => Menaquinol. Menaquinone + H+ + NADH <=> Menaquinol + NAD+ (R02964, EC 1.6.5.2). Catalysed by NAD(P)H dehydrogenase (quinone): KPL76_04275, KPL76_12365.
* NAD+ => NADP+. ATP + NAD+ <=> ADP + NADP+ (R00104, EC 2.7.1.23). Catalysed by NAD+ kinase: KPL76_09960.
* Dihydrofolate <=> Folate. Dihydrofolate + NAD+ <=> Folate + NADH + H+ (R02235, EC 1.5.1.3). Catalysed by dihydrofolate reductase: KPL76_01370.
* Folate => Tetrahydrofolate. Tetrahydrofolate + 2 NAD+ <=> Folate + 2 NADH + 2 H+ (R00937, EC 1.5.1.3). Catalysed by dihydrofolate reductase: KPL76_01370.
* Tetrahydrofolate <=> THF-L-glutamate. ATP + Tetrahydrofolate + L-Glutamate <=> ADP + Orthophosphate + THF-L-glutamate (R00942, EC 6.3.2.17). Catalysed by dihydrofolate synthase / folylpolyglutamate synthase: KPL76_09095.
* Folate => Tetrahydrofolate. Tetrahydrofolate + 2 NADP+ <=> Folate + 2 NADPH + 2 H+ (R00940, EC 1.5.1.3). Catalysed by dihydrofolate reductase: KPL76_01370.
* Dihydrofolate <=> Folate. Dihydrofolate + NADP+ <=> Folate + NADPH + H+ (R02236, EC 1.5.1.3). Catalysed by dihydrofolate reductase: KPL76_01370.
* Enzyme N6-(dihydrolipoyl)lysine <=> Enzyme N6-(lipoyl)lysine. Enzyme N6-(dihydrolipoyl)lysine + NAD+ <=> Enzyme N6-(lipoyl)lysine + NADH + H+ (R07618, EC 1.8.1.4). Catalysed by dihydrolipoyl dehydrogenase: lpdA (KPL76_11950), lpdA (KPL76_13940).
* L-Methionine => S-Adenosyl-L-methionine. Orthophosphate + Diphosphate + S-Adenosyl-L-methionine <=> ATP + L-Methionine + H2O (R00177, EC 2.5.1.6). Catalysed by S-adenosylmethionine synthetase: metK (KPL76_11440).
* Nicotinamide => Nicotinate. Nicotinamide + H2O <=> Nicotinate + Ammonia (R01268, EC 3.5.1.19). Catalysed by nicotinamidase/pyrazinamidase: KPL76_06370.
* Nicotinate => Nicotinate D-ribonucleotide. Nicotinate D-ribonucleotide + Diphosphate + ADP + Orthophosphate <=> Nicotinate + 5-Phospho-alpha-D-ribose 1-diphosphate + ATP + H2O + H+ (R01724, EC 6.3.4.21). Catalysed by nicotinate phosphoribosyltransferase: KPL76_13265.
* L-Cysteine => [Enzyme]-S-sulfanylcysteine. [Enzyme]-cysteine + L-Cysteine <=> [Enzyme]-S-sulfanylcysteine + L-Alanine (R07460, EC 2.8.1.7). Catalysed by cysteine desulfurase: KPL76_08670, KPL76_13125.
* Octanoic acid => [Lipoyl-carrier protein E2]-N6-octanoyl-L-lysine. ATP + Octanoic acid + Lipoyl-carrier protein E2 <=> [Lipoyl-carrier protein E2]-N6-octanoyl-L-lysine + AMP + Diphosphate (R12429, EC 6.3.1.20). Catalysed by lipoate---protein ligase: KPL76_04055.
* 7,8-Dihydrobiopterin => Tetrahydrobiopterin. Tetrahydrobiopterin + NADP+ <=> 7,8-Dihydrobiopterin + NADPH + H+ (R11765, EC 1.5.1.3). Catalysed by dihydrofolate reductase: KPL76_01370.
* THF-polyglutamate <=> THF-polyglutamate. ATP + THF-polyglutamate(n) + L-Glutamate <=> ADP + Orthophosphate + THF-polyglutamate(n+1) (R04241, EC 6.3.2.17). Catalysed by dihydrofolate synthase / folylpolyglutamate synthase: KPL76_09095.

Name of this pathway: Biosynthesis of cofactors - Subtercola sp. PAMC28395
KEGG pathway subt01240
Class: Pathway map

## Modules complete in this genome
* Riboflavin biosynthesis, plants and bacteria, GTP => riboflavin/FMN/FAD (M00125)
* Tetrahydrofolate biosynthesis, GTP => THF (M00126)
* Adenine ribonucleotide biosynthesis, IMP => ADP,ATP (M00049)
* Pyrimidine ribonucleotide biosynthesis, UMP => UDP/UTP,CDP/CTP (M00052)
* NAD biosynthesis, aspartate => quinolinate => NAD (M00115)
* Coenzyme A biosynthesis, pantothenate => CoA (M00120)
* Lipoic acid biosynthesis, plants and bacteria, octanoyl-ACP => dihydrolipoyl-E2/H (M00881)
* Pyridoxal phosphate biosynthesis, R5P + glyceraldehyde-3P + glutamine => pyridoxal-P (M00916)
